Path2Models BMID000000142620: Cyanoamino acid metabolism
Organism: Listeria monocytogenes J0161
8 reactions and 7 genes.
The model assigns no subsystems; reactions are grouped by the KEGG pathway of their KEGG reaction, so a group may be only a fragment of its pathway. Arrows are two-way because the pipeline did not curate directions.

1. 5,10-Methylenetetrahydrofolate:glycine hydroxymethyltransferase (MNXR2619_i), EC 2.1.2.1
   (6R)-5,10-methylenetetrahydrofolate + H2O + glycine ⇌ L-serine + (6S)-5,6,7,8-tetrahydrofolate  (intracellular)
   Genes: LMOG_02319 or LMOG_00360

2. RXN-5341.c (MNXR22682_i), EC 3.2.1.21
   H2O + linamarin ⇌ beta-D-glucose + 2-hydroxy-2-methylpropanenitrile  (intracellular)
   Genes: LMOG_01711 or LMOG_02709 or LMOG_02796

3. RXN-9674.c (MNXR23958_i), EC 3.2.1.21
   beta-D-glucose + (2R)-2-hydroxy-2-methylbutanenitrile ⇌ lotaustralin + H2O  (intracellular)
   Genes: LMOG_01711 or LMOG_02709 or LMOG_02796

4. RXN-9588.c (MNXR12066_i), EC 3.2.1.-, 3.2.1.21
   H2O + dhurrin ⇌ beta-D-glucose + (S)-4-hydroxymandelonitrile  (intracellular)
   Genes: LMOG_01711 or LMOG_02709 or LMOG_02796

5. amygdalin beta-glucosidase (MNXR8496_i), EC 3.2.1.117, 3.2.1.21
   H2O + (R)-amygdalin ⇌ (R)-prunasin + D-glucopyranose  (intracellular)
   Genes: LMOG_01711 or LMOG_02709 or LMOG_02796

6. (R)-Prunasin beta-D-glucohydrolase (MNXR8497_i), EC 3.2.1.118, 3.2.1.21
   H2O + (R)-prunasin ⇌ mandelonitrile + D-glucopyranose  (intracellular)
   Genes: LMOG_01711 or LMOG_02709 or LMOG_02796

7. L-Asparagine amidohydrolase (MNXR842_i), EC 3.5.1.1, 3.5.1.38, 3.5.5.4
   NH4(+) + L-aspartate(1-) ⇌ L-asparagine zwitterion + H2O  (intracellular)
   Genes: LMOG_01299 or LMOG_00023

8. L-aspartate:ammonia ligase (AMP-forming) (MNXR844_i), EC 6.3.1.1, 6.3.5.4
   H(+) + diphosphate(3-) + AMP + L-asparagine zwitterion ⇌ NH4(+) + ATP + L-aspartate(1-)  (intracellular)
   Genes: LMOG_00023 or LMOG_01299

Genes: LMOG_01299, LMOG_00023, LMOG_02319, LMOG_00360, LMOG_01711, LMOG_02709, LMOG_02796